Cardiolipin Biosynthesis CL(8:0/16:0/16:0/a-25:0) (SMP0684121)

Organism: Rattus norvegicus
Category: Metabolite Pathway / Metabolic
Propagated by homology from SMP0234385

Summary:
Cardiolipin (CL) is an important component of the inner mitochondrial membrane where it constitutes about 20% of the total lipid composition. It is essential for the optimal function of numerous enzymes that are involved in mitochondrial energy metabolism (Wikipedia). Cardiolipin biosynthesis occurs mainly in the mitochondria, but there also exists an alternative synthesis route for CDP-diacylglycerol that takes place in the endoplasmic reticulum. This second route may supplement this pathway. All membrane-localized enzymes are coloured dark green in the image. First, dihydroxyacetone phosphate (or glycerone phosphate) from glycolysis is used by the cytosolic enzyme glycerol-3-phosphate dehydrogenase [NAD(+)] to synthesize sn-glycerol 3-phosphate. Second, the mitochondrial outer membrane enzyme glycerol-3-phosphate acyltransferase esterifies an acyl-group to the sn-1 position of sn-glycerol 3-phosphate to form 1-acyl-sn-glycerol 3-phosphate (lysophosphatidic acid or LPA). Third, the enzyme 1-acyl-sn-glycerol-3-phosphate acyltransferase converts LPA into phosphatidic acid (PA or 1,2-diacyl-sn-glycerol 3-phosphate) by esterifying an acyl-group to the sn-2 position of the glycerol backbone. PA is then transferred to the inner mitochondrial membrane to continue cardiolipin synthesis. Fourth, magnesium-dependent phosphatidate cytidylyltransferase catalyzes the conversion of PA into CDP-diacylglycerol. Fifth, CDP-diacylglycerol--glycerol-3-phosphate 3-phosphatidyltransferase synthesizes phosphatidylglycerophosphate (PGP). Sixth, phosphatidylglycerophosphatase and protein-tyrosine phosphatase dephosphorylates PGP to form phosphatidylglycerol (PG). Last, cardiolipin synthase catalyzes the synthesis of cardiolipin by transferring a phosphatidyl group from a second CDP-diacylglycerol to PG. It requires a divalent metal cation cofactor.

References:
PMID 15057822, PMID 22673903, PMID 15489334, PMID 15632090